Phosphatidylethanolamine Biosynthesis PE(16:1(9Z)/18:2(9Z,12Z)) (SMP0071399, PW072415)

Organism: Mus musculus
Category: Metabolite Pathway / Metabolic
Propagated by homology from PW016051

Steps:
1. PC(16:1(9Z)/18:2(9Z,12Z)) + L-Serine => PS(16:1(9Z)/18:2(9Z,12Z)) + Choline; enzyme: Phosphatidylserine synthase 1 (Ptdss1); EC 2.7.8.-
2. Transport: PS(16:1(9Z)/18:2(9Z,12Z)) [Endoplasmic Reticulum Membrane] => PS(16:1(9Z)/18:2(9Z,12Z)) [Mitochondrial Inner Membrane]
3. PS(16:1(9Z)/18:2(9Z,12Z)) => Carbon dioxide + PE(16:1(9Z)/18:2(9Z,12Z)); enzyme: Phosphatidylserine decarboxylase proenzyme, mitochondrial (Pisd)
4. Transport: PE(16:1(9Z)/18:2(9Z,12Z)) [Endoplasmic Reticulum Membrane] => PE(16:1(9Z)/18:2(9Z,12Z)) [Mitochondrial Inner Membrane]
5. Ethanolamine + Adenosine triphosphate => Adenosine diphosphate + Hydrogen Ion + O-Phosphoethanolamine; enzyme: Choline kinase alpha (Chka); EC 2.7.1.82
6. Cytidine triphosphate + O-Phosphoethanolamine => CDP-Ethanolamine + Pyrophosphate; enzyme: Ethanolamine-phosphate cytidylyltransferase (Pcyt2); EC 2.7.7.14
7. CDP-Ethanolamine + DG(16:1(9Z)/18:2(9Z,12Z)/0:0) => Cytidine monophosphate + PE(16:1(9Z)/18:2(9Z,12Z)); enzyme: Choline/ethanolaminephosphotransferase 1 (Cept1)

Linked pathways:
Phosphatidylcholine Biosynthesis via PC(16:1(9Z)/18:2(9Z,12Z))

Proteins:
Phosphatidylserine synthase 1 (Ptdss1, Q99LH2); Ethanolamine-phosphate cytidylyltransferase (Pcyt2, Q922E4); Choline kinase alpha (Chka, O54804); Choline/ethanolaminephosphotransferase 1 (Cept1, Q8BGS7); Phosphatidylserine decarboxylase proenzyme, mitochondrial (Pisd, Q8BSF4)

Metabolites:
Adenosine diphosphate; Adenosine triphosphate; CDP-Ethanolamine; Carbon dioxide; Choline; Cytidine monophosphate; Cytidine triphosphate; DG(16:1(9Z)/18:2(9Z,12Z)/0:0); Ethanolamine; Hydrogen Ion; L-Serine; O-Phosphoethanolamine; PC(16:1(9Z)/18:2(9Z,12Z)); PE(16:1(9Z)/18:2(9Z,12Z)); PS(16:1(9Z)/18:2(9Z,12Z)); Pyrophosphate

Description:
Phosphatidylethanolamines (PE) are a class of phospholipids that incorporate a phosphoric acid headgroup into a diacylglycerol backbone. They are the second most abundant phospholipid in eukaryotic cell membranes, and contrary to phosphatidylcholine, it is concentrated with phosphatidylserine in the cell membrane's inner leaflet. In the visualization, all enzymes that are dark green in colour are membrane-localized. The first pathway synthesizes phosphatidylethanolamine from ethanolamine via the Kennedy pathway. First, the cytosol-localized enzyme choline/ethanolamine kinase catalyzes the conversion of choline into phosphocholine. Second, choline-phosphate cytidylyltransferase, localized to the endoplasmic reticulum membrane, catalyzes the conversion of phosphocholine to CDP-choline. Last, choline/ethanolaminephosphotransferase catalyzes phosphatidylcholine biosynthesis from CDP-choline. It requires either magnesium or manganese ions as cofactors. Phosphatidylethanolamine is also synthesized from phosphatidylserine at the mitochondrial inner membrane by phosphatidylserine decarboxylase. Phosphatidylserine, itself, is synthesized using a base-exchange reaction with phosphatidylcholine. This reaction is catalyzed by phosphatidylserine synthase which is located in the endoplasmic reticulum membrane.

References:
PMID 19468303, PMID 15489334, PMID 15161093, PMID 21183079, PMID 10432300, PMID 16141072, PMID 6862014